# Biosynthesis of secondary metabolites - Pedobacter steynii (part 2 of 3)
KEGG pathway psty01110
Organism: Pedobacter steynii (Prokaryotes > Bacteria > Bacteroidota > Pedobacter)
Derived from the reference map by orthology, which does not show that the pathway is active here.

## Shikimate pathway, phosphoenolpyruvate + erythrose-4P => chorismate (module M00022, partly present)
Step 5: Shikimate <=> Shikimate 3-phosphate. ATP + Shikimate <=> ADP + Shikimate 3-phosphate (R02412, EC 2.7.1.71). Catalysed by shikimate kinase: BFS30_07975.
Step 6: Shikimate 3-phosphate <=> 5-O-(1-Carboxyvinyl)-3-phosphoshikimate. Phosphoenolpyruvate + Shikimate 3-phosphate <=> Orthophosphate + 5-O-(1-Carboxyvinyl)-3-phosphoshikimate (R03460, EC 2.5.1.19). Catalysed by 3-phosphoshikimate 1-carboxyvinyltransferase: BFS30_01670.
Step 7: 5-O-(1-Carboxyvinyl)-3-phosphoshikimate <=> Chorismate. 5-O-(1-Carboxyvinyl)-3-phosphoshikimate <=> Chorismate + Orthophosphate (R01714, EC 4.2.3.5). Catalysed by chorismate synthase: BFS30_01675.

## Glyoxylate cycle (module M00012, partly present)
Step 1: Acetyl-CoA + Oxaloacetate <=> Citrate. Citrate + CoA <=> Acetyl-CoA + H2O + Oxaloacetate (R00351, EC 2.3.3.1). Catalysed by citrate synthase: BFS30_25960.
Step 2: Citrate <=> cis-Aconitate. Citrate <=> cis-Aconitate + H2O (R01325, EC 4.2.1.3). Catalysed by aconitate hydratase: BFS30_12875.
Step 3: cis-Aconitate <=> Isocitrate. Isocitrate <=> cis-Aconitate + H2O (R01900, EC 4.2.1.3). Catalysed by aconitate hydratase: BFS30_12875.
Step 4: Isocitrate <=> Glyoxylate. Reaction R00479. No gene is listed for this step.
Step 5: Acetyl-CoA + Glyoxylate => (S)-Malate. Reaction R00472 or R00473 then R10612. No gene is listed for this step.
Step 6: (S)-Malate <=> Oxaloacetate. (S)-Malate + NAD+ <=> Oxaloacetate + NADH + H+ (R00342, EC 1.1.1.37). Catalysed by malate dehydrogenase: BFS30_13840.

## Ornithine-ammonia cycle (module M00978, partly present)
Step 1: Ammonia <=> L-Glutamine. ATP + L-Glutamate + Ammonia <=> ADP + Orthophosphate + L-Glutamine (R00253, EC 6.3.1.2). Catalysed by glutamine synthetase: BFS30_01850, BFS30_16710.
Step 2: L-Glutamine <=> Carbamoyl phosphate. 2 ATP + L-Glutamine + HCO3- + H2O <=> 2 ADP + Orthophosphate + L-Glutamate + Carbamoyl phosphate (R00575, EC 6.3.5.5). Catalysed by carbamoyl-phosphate synthase large subunit: BFS30_10535; carbamoyl-phosphate synthase small subunit: BFS30_13130.
Step 3: Carbamoyl phosphate <=> L-Citrulline. Reaction R01398. No gene is listed for this step.
Step 4: L-Citrulline <=> N-(L-Arginino)succinate. ATP + L-Citrulline + L-Aspartate <=> AMP + Diphosphate + N-(L-Arginino)succinate (R01954, EC 6.3.4.5). Catalysed by argininosuccinate synthase: BFS30_05750.
Step 5: N-(L-Arginino)succinate <=> L-Arginine. N-(L-Arginino)succinate <=> Fumarate + L-Arginine (R01086, EC 4.3.2.1). Catalysed by argininosuccinate lyase: BFS30_05790.
Step 6: L-Arginine <=> CO2 + Ammonia. Reaction R13308. No gene is listed for this step.

## Phenylalanine biosynthesis, chorismate => phenylpyruvate => phenylalanine (module M00024, partly present)
Step 1: Chorismate <=> Prephenate (R01715, EC 5.4.99.5). Catalysed by chorismate mutase: BFS30_23815; chorismate mutase: BFS30_01665.
Step 2: Prephenate <=> Phenylpyruvate. Prephenate <=> Phenylpyruvate + H2O + CO2 (R01373, EC 4.2.1.51, 4.2.1.91). Catalysed by cyclohexadienyl dehydratase: BFS30_17405; prephenate dehydratase: BFS30_01660.
Step 3: Phenylpyruvate <=> L-Phenylalanine. L-Phenylalanine + 2-Oxoglutarate <=> Phenylpyruvate + L-Glutamate (R00694, EC 2.6.1.1, 2.6.1.9). Catalysed by aspartate aminotransferase: BFS30_01690, BFS30_05795, BFS30_18455; histidinol-phosphate aminotransferase: BFS30_14930.

## Trehalose biosynthesis, D-glucose-1P => trehalose (module M00565, partly present)
Step 1: D-Glucose 1-phosphate <=> ADP-glucose. ATP + D-Glucose 1-phosphate <=> Diphosphate + ADP-glucose (R00948, EC 2.7.7.27). Catalysed by glucose-1-phosphate adenylyltransferase: BFS30_16040.
Step 2: ADP-glucose <=> Amylose. ADP-glucose + Amylose <=> ADP + Amylose (R02421, EC 2.4.1.21). Catalysed by starch synthase: BFS30_10600, BFS30_16035.
Step 3: Amylose <=> Starch (R02110, EC 2.4.1.18). Catalysed by 1,4-alpha-glucan branching enzyme: BFS30_10095.
Step 4: Starch <=> Maltodextrin. Reaction R11261. No gene is listed for this step.
Step 5: Maltodextrin <=> 1-alpha-D-[(1->4)-alpha-D-Glucosyl](n-1)-alpha-D-glucopyranoside. Reaction R01824. No gene is listed for this step.
Step 6: 1-alpha-D-[(1->4)-alpha-D-Glucosyl](n-1)-alpha-D-glucopyranoside <=> alpha,alpha-Trehalose. Reaction R11256. No gene is listed for this step.

## Lutein biosynthesis, plants, lycopene => lutein (module M01040, partly present)
Step 1: Lycopene <=> delta-Carotene. Reaction R06963. No gene is listed for this step.
Step 2: delta-Carotene <=> alpha-Carotene (R06962, EC 5.5.1.19). Catalysed by lycopene beta-cyclase: BFS30_21605.
Step 3: alpha-Carotene <=> Zeinoxanthin. alpha-Carotene + 2 Reduced ferredoxin + H+ + Oxygen <=> Zeinoxanthin + 2 Oxidized ferredoxin + H2O (R07530, EC 1.14.15.24). Catalysed by beta-carotene 3-hydroxylase: BFS30_21610.
Step 4: Zeinoxanthin <=> Lutein. Reaction R07531. No gene is listed for this step.

## Further reactions
- Delta7-Avenasterol <=> 5-Dehydroavenasterol. Delta7-Avenasterol + 2 Ferrocytochrome b5 + Oxygen + 2 H+ <=> 5-Dehydroavenasterol + 2 Ferricytochrome b5 + 2 H2O (R07486, EC 1.14.19.20). Catalysed by Delta7-sterol 5-desaturase: BFS30_25505.
- Episterol <=> 5-Dehydroepisterol. Episterol + 2 Ferrocytochrome b5 + Oxygen + 2 H+ <=> 5-Dehydroepisterol + 2 Ferricytochrome b5 + 2 H2O (R07491, EC 1.14.19.20). Catalysed by Delta7-sterol 5-desaturase: BFS30_25505.
- 3-Oxo-OPC8-CoA <=> OPC6-CoA. OPC6-CoA + Acetyl-CoA <=> CoA + 3-Oxo-OPC8-CoA (R07891, EC 2.3.1.16). Catalysed by acetyl-CoA acyltransferase: BFS30_07575.
- 3-Oxo-OPC6-CoA <=> OPC4-CoA. OPC4-CoA + Acetyl-CoA <=> CoA + 3-Oxo-OPC6-CoA (R07895, EC 2.3.1.16). Catalysed by acetyl-CoA acyltransferase: BFS30_07575.
- 3-Oxo-OPC4-CoA <=> (+)-7-Isojasmonic acid CoA. (+)-7-Isojasmonic acid CoA + Acetyl-CoA <=> CoA + 3-Oxo-OPC4-CoA (R07899, EC 2.3.1.16). Catalysed by acetyl-CoA acyltransferase: BFS30_07575.
- Acetyl-CoA <=> Acetoacetyl-CoA. 2 Acetyl-CoA <=> CoA + Acetoacetyl-CoA (R00238, EC 2.3.1.16, 2.3.1.9). Catalysed by acetyl-CoA C-acetyltransferase: BFS30_17770; acetyl-CoA acyltransferase: BFS30_07575.
- trans-Anhydromevalonate 5-phosphate <=> Isopentenyl phosphate. trans-Anhydromevalonate 5-phosphate <=> Isopentenyl phosphate + CO2 (R12895, EC 4.1.1.126). Catalysed by flavin prenyltransferase: BFS30_17575.
- 1,4-Dihydroxy-2-naphthoyl-CoA <=> 1,4-Dihydroxy-2-naphthoate. 1,4-Dihydroxy-2-naphthoyl-CoA + H2O <=> 1,4-Dihydroxy-2-naphthoate + CoA (R07262, EC 3.1.2.28). Catalysed by 1,4-dihydroxy-2-naphthoyl-CoA hydrolase: BFS30_05500.
- Hydrogen peroxide <=> Oxygen. 2 Hydrogen peroxide <=> Oxygen + 2 H2O (R00009, EC 1.11.1.6). Catalysed by catalase: BFS30_09655.
- Glycine <=> L-Serine. 5,10-Methylenetetrahydrofolate + Glycine + H2O <=> Tetrahydrofolate + L-Serine (R00945, EC 2.1.2.1). Catalysed by glycine hydroxymethyltransferase: glyA (BFS30_07000).
- Hydroxypyruvate <=> D-Glycerate. D-Glycerate + NAD+ <=> Hydroxypyruvate + NADH + H+ (R01388, EC 1.1.1.26). Catalysed by glyoxylate reductase: BFS30_08135.
- Glycine <=> Ammonia. Glycine + Tetrahydrofolate + NAD+ <=> 5,10-Methylenetetrahydrofolate + Ammonia + CO2 + NADH + H+ (R01221, EC 1.4.1.27). Catalysed by glycine cleavage system P protein (glycine dehydrogenase): BFS30_07835; dihydrolipoyl dehydrogenase: BFS30_07640, BFS30_16640; glycine cleavage system T protein (aminomethyltransferase): BFS30_11855; glycine cleavage system H protein: BFS30_07125.
- Demethylmenaquinol <=> Menaquinol. Demethylmenaquinol + S-Adenosyl-L-methionine <=> Menaquinol + S-Adenosyl-L-homocysteine (R09736, EC 2.1.1.163). Catalysed by demethylmenaquinone methyltransferase / 2-methoxy-6-polyprenyl-1,4-benzoquinol methylase: BFS30_13975.
- 4-Hydroxybenzoate + all-trans-Polyprenyl diphosphate <=> 4-Hydroxy-3-polyprenylbenzoate. all-trans-Polyprenyl diphosphate + 4-Hydroxybenzoate <=> 4-Hydroxy-3-polyprenylbenzoate + Diphosphate (R05000, EC 2.5.1.39). Catalysed by 4-hydroxybenzoate polyprenyltransferase: BFS30_13965.
- 4-Hydroxy-3-polyprenylbenzoate <=> 2-Polyprenylphenol. 2-Polyprenylphenol + CO2 <=> 4-Hydroxy-3-polyprenylbenzoate (R04985, EC 4.1.1.98). Catalysed by 4-hydroxy-3-polyprenylbenzoate decarboxylase: BFS30_17710; flavin prenyltransferase: BFS30_17575.
- 2-Methoxy-6-all-trans-polyprenyl-1,4-benzoquinol <=> 5-Methoxy-2-methyl-3-(all-trans-polyprenyl)benzene-1,4-diol. S-Adenosyl-L-methionine + 2-Methoxy-6-all-trans-polyprenyl-1,4-benzoquinol <=> S-Adenosyl-L-homocysteine + 5-Methoxy-2-methyl-3-(all-trans-polyprenyl)benzene-1,4-diol (R09737, EC 2.1.1.201). Catalysed by demethylmenaquinone methyltransferase / 2-methoxy-6-polyprenyl-1,4-benzoquinol methylase: BFS30_13975.
- D-Fructose 6-phosphate <=> D-Mannose 6-phosphate. D-Mannose 6-phosphate <=> D-Fructose 6-phosphate (R00772, EC 5.3.1.8). Catalysed by mannose-6-phosphate isomerase: BFS30_08865.
- D-Mannose 6-phosphate <=> D-Mannose 1-phosphate (R01818, EC 5.4.2.8). Catalysed by phosphomannomutase: BFS30_02455.
- D-Mannose 1-phosphate <=> GDP-mannose. GTP + D-Mannose 1-phosphate <=> Diphosphate + GDP-mannose (R00885, EC 2.7.7.13). Catalysed by mannose-1-phosphate guanylyltransferase: BFS30_09820, BFS30_25905.
- L-Galactose <=> L-Galactono-1,4-lactone. L-Galactose + NAD+ <=> L-Galactono-1,4-lactone + NADH + H+ (R07675, EC 1.1.1.122). Catalysed by D-threo-aldose 1-dehydrogenase: BFS30_15100.
- Uroporphyrinogen III <=> Precorrin 2. 2 S-Adenosyl-L-methionine + Uroporphyrinogen III <=> 2 S-Adenosyl-L-homocysteine + Precorrin 2 (R03194, EC 2.1.1.107). Catalysed by uroporphyrin-III C-methyltransferase: BFS30_07475, BFS30_16000, BFS30_21910.
- Anthraniloyl-CoA <=> 2-Methylquinolin-4-ol. Anthraniloyl-CoA + 2 Malonyl-CoA <=> 2-Methylquinolin-4-ol + 3 CO2 + 3 CoA (R12049, EC 2.3.1.-). Catalysed by acyl carrier protein: BFS30_00570, BFS30_05845, BFS30_15765.
- Indoleglycerol phosphate <=> Indole. Indoleglycerol phosphate <=> Indole + D-Glyceraldehyde 3-phosphate (R02340, EC 4.2.1.20). Catalysed by tryptophan synthase alpha chain: BFS30_16550; tryptophan synthase beta chain: BFS30_16545.
- L-Methionine <=> S-Adenosyl-L-methionine. Orthophosphate + Diphosphate + S-Adenosyl-L-methionine <=> ATP + L-Methionine + H2O (R00177, EC 2.5.1.6). Catalysed by S-adenosylmethionine synthetase: BFS30_06285.
- Serotonin <=> N-Acetylserotonin. Acetyl-CoA + Serotonin <=> CoA + N-Acetylserotonin (R02911, EC 2.3.1.87). Catalysed by aralkylamine N-acetyltransferase: BFS30_00850.
- Canthaxanthin <=> Phoenicoxanthin. Canthaxanthin + 2 Reduced ferredoxin + H+ + Oxygen <=> Phoenicoxanthin + 2 Oxidized ferredoxin + H2O (R07568, EC 1.14.15.24). Catalysed by beta-carotene 3-hydroxylase: BFS30_21610.
- Phoenicoxanthin <=> Astaxanthin. Phoenicoxanthin + 2 Reduced ferredoxin + H+ + Oxygen <=> Astaxanthin + 2 Oxidized ferredoxin + H2O (R07572, EC 1.14.15.24). Catalysed by beta-carotene 3-hydroxylase: BFS30_21610.
- L-Arogenate <=> L-Phenylalanine. L-Arogenate <=> L-Phenylalanine + H2O + CO2 (R00691, EC 4.2.1.51, 4.2.1.91). Catalysed by cyclohexadienyl dehydratase: BFS30_17405; prephenate dehydratase: BFS30_01660.
- trans,trans-Farnesyl diphosphate <=> di-trans,poly-cis-Undecaprenyl diphosphate. trans,trans-Farnesyl diphosphate + 8 Isopentenyl diphosphate <=> di-trans,poly-cis-Undecaprenyl diphosphate + 8 Diphosphate (R06447, EC 2.5.1.31). Catalysed by undecaprenyl diphosphate synthase: BFS30_14015.
- trans,trans-Farnesyl diphosphate <=> all-trans-Octaprenyl diphosphate. trans,trans-Farnesyl diphosphate + 5 Isopentenyl diphosphate <=> all-trans-Octaprenyl diphosphate + 5 Diphosphate (R09248, EC 2.5.1.90). Catalysed by octaprenyl-diphosphate synthase: BFS30_12370.
- Acyl-carrier protein + Malonyl-CoA <=> Malonyl-[acyl-carrier protein]. Malonyl-CoA + Acyl-carrier protein <=> CoA + Malonyl-[acyl-carrier protein] (R01626, EC 2.3.1.39). Catalysed by [acyl-carrier-protein] S-malonyltransferase: BFS30_06130.
- Acetyl-CoA <=> Malonyl-CoA. ATP + Acetyl-CoA + HCO3- <=> ADP + Orthophosphate + Malonyl-CoA (R00742, EC 6.4.1.2). Catalysed by acetyl-CoA carboxylase, biotin carboxylase subunit: BFS30_07200, BFS30_10310; acetyl-CoA carboxylase carboxyl transferase subunit alpha: BFS30_12500; acetyl-CoA carboxylase carboxyl transferase subunit beta: BFS30_02435; acetyl-CoA carboxylase biotin carboxyl carrier protein: BFS30_07205.
- Acetaldehyde <=> Acetate. Acetaldehyde + NAD+ + H2O <=> Acetate + NADH + H+ (R00710, EC 1.2.1.3). Catalysed by aldehyde dehydrogenase (NAD+): BFS30_05410.
- Acetate <=> Acetyl-CoA. ATP + Acetate + CoA <=> AMP + Diphosphate + Acetyl-CoA (R00235, EC 6.2.1.1). Catalysed by acetyl-CoA synthetase: BFS30_08655.
- Propanoyl-CoA + Acetyl-CoA <=> 2-Methylacetoacetyl-CoA. Propanoyl-CoA + Acetyl-CoA <=> CoA + 2-Methylacetoacetyl-CoA (R00927, EC 2.3.1.16). Catalysed by acetyl-CoA acyltransferase: BFS30_07575.
- cis-beta-D-Glucosyl-2-hydroxycinnamate <=> cis-2-Hydroxycinnamate. cis-beta-D-Glucosyl-2-hydroxycinnamate + H2O <=> cis-2-Hydroxycinnamate + D-Glucose (R04998, EC 3.2.1.21). Catalysed by beta-glucosidase: BFS30_08080, BFS30_08520, BFS30_09280, BFS30_13165, BFS30_14575; beta-glucosidase: BFS30_12870.
- Malonyl-CoA <=> Dodecanoyl-[acyl-carrier protein]. Malonyl-CoA + Acetyl-CoA <=> Dodecanoyl-[acyl-carrier protein] (R11671). Catalysed by 3-oxoacyl-[acyl-carrier protein] reductase: BFS30_00325, BFS30_00620, BFS30_08125, BFS30_09020, BFS30_13075, BFS30_15655, BFS30_23245, BFS30_26700; enoyl-[acyl-carrier protein] reductase I: BFS30_14535; [acyl-carrier-protein] S-malonyltransferase: BFS30_06130.
- L-Aspartate <=> Oxaloacetate. L-Aspartate + 2-Oxoglutarate <=> Oxaloacetate + L-Glutamate (R00355, EC 2.6.1.1). Catalysed by aspartate aminotransferase: BFS30_01690, BFS30_05795, BFS30_18455.
- Oxaloacetate <=> Phosphoenolpyruvate. ATP + Oxaloacetate <=> ADP + Phosphoenolpyruvate + CO2 (R00341, EC 4.1.1.49). Catalysed by phosphoenolpyruvate carboxykinase (ATP): BFS30_06300.
- Pyruvate <=> Phosphoenolpyruvate. ATP + Pyruvate <=> ADP + Phosphoenolpyruvate (R00200, EC 2.7.1.40). Catalysed by pyruvate kinase: BFS30_05855.
- Pyruvate <=> Acetyl-CoA. Pyruvate + CoA + NAD+ <=> Acetyl-CoA + CO2 + NADH + H+ (R00209, EC 1.2.1.104). Catalysed by pyruvate dehydrogenase E1 component subunit alpha: BFS30_10790; pyruvate dehydrogenase E1 component subunit beta: BFS30_05925; dihydrolipoyl dehydrogenase: BFS30_07640, BFS30_16640; pyruvate dehydrogenase E2 component (dihydrolipoyllysine-residue acetyltransferase): BFS30_10795.
- 4-Coumarate <=> 4-Hydroxystyrene. 4-Coumarate <=> 4-Hydroxystyrene + CO2 (R02952, EC 4.1.1.102). Catalysed by flavin prenyltransferase: BFS30_17575.
- Sinapyl alcohol <=> Syringyl lignin (R03919, EC 1.11.1.21). Catalysed by catalase-peroxidase: BFS30_20940.
- L-Tyrosine <=> 3-(4-Hydroxyphenyl)pyruvate. L-Tyrosine + 2-Oxoglutarate <=> 3-(4-Hydroxyphenyl)pyruvate + L-Glutamate (R00734, EC 2.6.1.1, 2.6.1.9). Catalysed by aspartate aminotransferase: BFS30_01690, BFS30_05795, BFS30_18455; histidinol-phosphate aminotransferase: BFS30_14930.
- Coniferyl alcohol <=> Guaiacyl lignin (R02596, EC 1.11.1.21). Catalysed by catalase-peroxidase: BFS30_20940.
- 4-Coumaryl alcohol <=> p-Hydroxyphenyl lignin (R04007, EC 1.11.1.21). Catalysed by catalase-peroxidase: BFS30_20940.
- all-trans-Neurosporene <=> beta-Zeacarotene (R04801, EC 5.5.1.19). Catalysed by lycopene beta-cyclase: BFS30_21605.
- Dimethylallyl diphosphate <=> tRNA containing 6-isopentenyladenosine. Dimethylallyl diphosphate + tRNA adenine <=> Diphosphate + tRNA containing 6-isopentenyladenosine (R01122, EC 2.5.1.75). Catalysed by tRNA dimethylallyltransferase: BFS30_13780, BFS30_25975.
- Dimethylallyl diphosphate <=> 1-Hydroxy-2-methyl-2-butenyl 4-diphosphate. Dimethylallyl diphosphate + 2 Oxidized ferredoxin + H2O <=> 1-Hydroxy-2-methyl-2-butenyl 4-diphosphate + 2 Reduced ferredoxin + 2 H+ (R08210, EC 1.17.7.4). Catalysed by 4-hydroxy-3-methylbut-2-en-1-yl diphosphate reductase: BFS30_08210, BFS30_17980.
- Chorismate <=> 3-[(1-Carboxyvinyl)oxy]benzoate. Chorismate <=> 3-[(1-Carboxyvinyl)oxy]benzoate + H2O (R10666, EC 4.2.1.151). Catalysed by chorismate dehydratase: BFS30_26490.
- 3-[(1-Carboxyvinyl)oxy]benzoate <=> 6-Amino-6-deoxyfutalosine. S-Adenosyl-L-methionine + 3-[(1-Carboxyvinyl)oxy]benzoate + H2O <=> 6-Amino-6-deoxyfutalosine + L-Methionine + HCO3- (R10667, EC 2.5.1.120). Catalysed by aminodeoxyfutalosine synthase: BFS30_26500.
- Dehypoxanthine futalosine <=> Cyclic dehypoxanthine futalosine. Dehypoxanthine futalosine + S-Adenosyl-L-methionine <=> Cyclic dehypoxanthine futalosine + 5'-Deoxyadenosine + L-Methionine (R08588, EC 1.21.98.1). Catalysed by cyclic dehypoxanthinyl futalosine synthase: BFS30_00875.
- Cyclic dehypoxanthine futalosine <=> 1,4-Dihydroxy-6-naphthoate. Cyclic dehypoxanthine futalosine <=> 1,4-Dihydroxy-6-naphthoate + Glycerone (R08589, EC 4.1.99.29). Catalysed by 5,8-dihydroxy-2-naphthoate synthase: BFS30_06110.
- Menaquinone <=> Menaquinol. Menaquinone + H+ + NADH <=> Menaquinol + NAD+ (R02964, EC 1.6.5.2). Catalysed by NAD(P)H dehydrogenase (quinone): BFS30_15860, BFS30_23190; NAD(P)H dehydrogenase (quinone): BFS30_15955; NAD(P)H dehydrogenase (quinone): BFS30_15055, BFS30_20450.
- 6-Amino-6-deoxyfutalosine <=> Futalosine. 6-Amino-6-deoxyfutalosine + H2O <=> Futalosine + Ammonia (R10695, EC 3.5.4.40). Catalysed by aminodeoxyfutalosine deaminase: BFS30_07045.
- Futalosine <=> Dehypoxanthine futalosine. Futalosine + H2O <=> Dehypoxanthine futalosine + Hypoxanthine (R08587, EC 3.2.2.26). Catalysed by futalosine hydrolase: BFS30_06115.
- Isochorismate <=> Salicylate. Isochorismate <=> Salicylate + Pyruvate (R06602, EC 4.2.99.21). Catalysed by isochorismate pyruvate lyase: BFS30_16855.
- Phylloquinol <=> Phylloquinone. Phylloquinone + NADH + H+ <=> Phylloquinol + NAD+ (R03816, EC 1.6.5.2). Catalysed by NAD(P)H dehydrogenase (quinone): BFS30_15860, BFS30_23190; NAD(P)H dehydrogenase (quinone): BFS30_15955; NAD(P)H dehydrogenase (quinone): BFS30_15055, BFS30_20450.
- Diacetyl <=> (S)-Acetoin. Diacetyl + NADH + H+ <=> (S)-Acetoin + NAD+ (R09078, EC 1.1.1.304). Catalysed by meso-butanediol dehydrogenase / (S,S)-butanediol dehydrogenase / diacetyl reductase: BFS30_15310.
- L-Valine <=> 3-Methyl-2-oxobutanoic acid. L-Valine + H2O + NAD+ <=> 3-Methyl-2-oxobutanoic acid + Ammonia + NADH + H+ (R01434, EC 1.4.1.9). Catalysed by leucine dehydrogenase: BFS30_02510.
- L-Isoleucine <=> (S)-3-Methyl-2-oxopentanoic acid. L-Isoleucine + NAD+ + H2O <=> (S)-3-Methyl-2-oxopentanoic acid + Ammonia + NADH + H+ (R02196, EC 1.4.1.9). Catalysed by leucine dehydrogenase: BFS30_02510.
- L-Histidine <=> Histamine. L-Histidine <=> Histamine + CO2 (R01167, EC 4.1.1.22). Catalysed by histidine decarboxylase: BFS30_07255.
- 2-Oxoglutarate <=> Succinyl-CoA. 2-Oxoglutarate + CoA + NAD+ <=> Succinyl-CoA + CO2 + NADH + H+ (R08549, EC 1.2.1.105). Catalysed by 2-oxoglutarate dehydrogenase E1 component: BFS30_07615; dihydrolipoyl dehydrogenase: BFS30_07640, BFS30_16640; 2-oxoglutarate dehydrogenase E2 component (dihydrolipoamide succinyltransferase): BFS30_07620, BFS30_26545.
- L-Glutamate <=> 2-Oxoglutarate. 2 L-Glutamate + NADP+ <=> L-Glutamine + 2-Oxoglutarate + NADPH + H+ (R00114, EC 1.4.1.13). Catalysed by glutamate synthase (NADPH) large chain: BFS30_23885; glutamate synthase (NADPH) small chain: gltD (BFS30_23880).
- L-Glutamate <=> L-Glutamyl 5-phosphate. ATP + L-Glutamate <=> ADP + L-Glutamyl 5-phosphate (R00239, EC 2.7.2.11). Catalysed by glutamate 5-kinase: BFS30_20300.
- N-Acetyl-L-glutamate <=> N-Acetyl-L-glutamate 5-phosphate. ATP + N-Acetyl-L-glutamate <=> ADP + N-Acetyl-L-glutamate 5-phosphate (R02649, EC 2.7.2.8). Catalysed by acetylglutamate kinase: BFS30_05770.
- Uroporphyrinogen I <=> Coproporphyrinogen I. Uroporphyrinogen I <=> Coproporphyrinogen I + 4 CO2 (R04972, EC 4.1.1.37). Catalysed by uroporphyrinogen decarboxylase: BFS30_09090.
- Protoporphyrin <=> Magnesium protoporphyrin. ATP + Protoporphyrin + Magnesium cation + H2O <=> ADP + Orthophosphate + Magnesium protoporphyrin + 2 H+ (R03877, EC 6.6.1.1). Catalysed by magnesium chelatase subunit I: BFS30_11605.
- Heme <=> Heme O. Heme + H2O + trans,trans-Farnesyl diphosphate <=> Heme O + Diphosphate (R07411, EC 2.5.1.141). Catalysed by heme o synthase: BFS30_11485.
- Heme O <=> Heme A. Heme O + H2O + 2 Acceptor <=> Heme A + 2 Reduced acceptor (R07412, EC 1.17.99.9). Catalysed by heme a synthase: BFS30_04490, BFS30_11480.
- 3-Phospho-D-glycerate <=> 3-Phospho-D-glyceroyl phosphate. ATP + 3-Phospho-D-glycerate <=> ADP + 3-Phospho-D-glyceroyl phosphate (R01512, EC 2.7.2.3). Catalysed by phosphoglycerate kinase: BFS30_09970.
- 3-Phospho-D-glycerate <=> 3-Phosphonooxypyruvate. 3-Phospho-D-glycerate + NAD+ <=> 3-Phosphonooxypyruvate + NADH + H+ (R01513, EC 1.1.1.95). Catalysed by D-3-phosphoglycerate dehydrogenase / 2-oxoglutarate reductase: BFS30_07240, BFS30_11295, BFS30_26615.
- L-Serine <=> Pyruvate. L-Serine <=> Pyruvate + Ammonia (R00220, EC 4.3.1.17, 4.3.1.19). Catalysed by L-serine dehydratase: BFS30_11150; threonine dehydratase: BFS30_09135.
- O-Phospho-L-serine <=> 3-Phosphonooxypyruvate. O-Phospho-L-serine + 2-Oxoglutarate <=> 3-Phosphonooxypyruvate + L-Glutamate (R04173, EC 2.6.1.52). Catalysed by phosphoserine aminotransferase: BFS30_04340, BFS30_26620.
- L-Serine <=> L-Cysteine. L-Serine + Hydrogen sulfide <=> L-Cysteine + H2O (R00891, EC 4.2.1.22). Catalysed by cystathionine beta-synthase: BFS30_02310.
- L-Serine <=> L-Cystathionine. L-Serine + L-Homocysteine <=> L-Cystathionine + H2O (R01290, EC 4.2.1.22). Catalysed by cystathionine beta-synthase: BFS30_02310.
- L-Cystathionine <=> L-Cysteine. L-Cystathionine + H2O <=> L-Cysteine + Ammonia + 2-Oxobutanoate (R01001, EC 4.4.1.1). Catalysed by cystathionine gamma-lyase: BFS30_17735.
- L-Homocysteine <=> L-Methionine. 5-Methyltetrahydrofolate + L-Homocysteine <=> Tetrahydrofolate + L-Methionine (R00946, EC 2.1.1.13). Catalysed by 5-methyltetrahydrofolate--homocysteine methyltransferase: BFS30_07305.
- 2-(2'-Methylthio)ethylmalic acid <=> 3-(2'-Methylthio)ethylmalic acid (R08620, EC 4.2.1.170). Catalysed by 3-isopropylmalate/(R)-2-methylmalate dehydratase large subunit: BFS30_09160.
- 2-Oxo-5-methylthiopentanoic acid <=> Homomethionine. 2-Oxo-5-methylthiopentanoic acid + L-Amino acid <=> Homomethionine + 2-Oxo acid (R08622, EC 2.6.1.-). Catalysed by branched-chain amino acid aminotransferase: BFS30_03835, BFS30_09185, BFS30_11280.
- L-Homocysteine <=> L-Methionine. 5-Methyltetrahydropteroyltri-L-glutamate + L-Homocysteine <=> Tetrahydropteroyltri-L-glutamate + L-Methionine (R04405, EC 2.1.1.14). Catalysed by 5-methyltetrahydropteroyltriglutamate--homocysteine methyltransferase: BFS30_18825.
- 2-Phospho-D-glycerate <=> Phosphoenolpyruvate. 2-Phospho-D-glycerate <=> Phosphoenolpyruvate + H2O (R00658, EC 4.2.1.11). Catalysed by enolase 1/2/3: BFS30_13100.
- 2-Phospho-D-glycerate <=> 3-Phospho-D-glycerate (R01518, EC 5.4.2.12). Catalysed by 2,3-bisphosphoglycerate-independent phosphoglycerate mutase: BFS30_04240.
- Ammonia <=> L-Glutamine. L-Glutamine + H2O <=> L-Glutamate + Ammonia (R00256, EC 6.3.5.5). Catalysed by carbamoyl-phosphate synthase large subunit: BFS30_10535; carbamoyl-phosphate synthase small subunit: BFS30_13130.
- L-Proline <=> (S)-1-Pyrroline-5-carboxylate. L-Proline + NAD+ <=> (S)-1-Pyrroline-5-carboxylate + NADH + H+ (R01248, EC 1.5.1.2). Catalysed by pyrroline-5-carboxylate reductase: BFS30_05775.
- L-Proline <=> (S)-1-Pyrroline-5-carboxylate. L-Proline + NADP+ <=> (S)-1-Pyrroline-5-carboxylate + NADPH + H+ (R01251, EC 1.5.1.2). Catalysed by pyrroline-5-carboxylate reductase: BFS30_05775.
- L-Proline <=> (S)-1-Pyrroline-5-carboxylate. L-Proline + Quinone <=> (S)-1-Pyrroline-5-carboxylate + Hydroquinone (R01253, EC 1.5.5.2). Catalysed by proline dehydrogenase: BFS30_01645.
- ATP + Glycerol <=> ADP + sn-Glycerol 3-phosphate (R00847, EC 2.7.1.30). Catalysed by glycerol kinase: BFS30_25040.
- Links D-Glyceraldehyde and D-Glycerate. D-Glyceraldehyde + NAD+ + H2O <=> D-Glycerate + NADH + H+ (R01752, EC 1.2.1.3). Catalysed by aldehyde dehydrogenase (NAD+): BFS30_05410.
- CDP-diacylglycerol <=> Phosphatidylserine. CDP-diacylglycerol + L-Serine <=> CMP + Phosphatidylserine (R01800, EC 2.7.8.8). Catalysed by CDP-diacylglycerol---serine O-phosphatidyltransferase: BFS30_16170.
- Phosphatidylserine <=> Phosphatidylethanolamine. Phosphatidylserine <=> Phosphatidylethanolamine + CO2 (R02055, EC 4.1.1.65). Catalysed by phosphatidylserine decarboxylase: BFS30_05055.
- Phosphatidate <=> CDP-diacylglycerol. CTP + Phosphatidate <=> Diphosphate + CDP-diacylglycerol (R01799, EC 2.7.7.41). Catalysed by phosphatidate cytidylyltransferase: BFS30_05190.
- Phosphatidate <=> 1-Acyl-sn-glycerol 3-phosphate. Phosphatidate + CoA <=> 1-Acyl-sn-glycerol 3-phosphate + Acyl-CoA (R02241, EC 2.3.1.51). Catalysed by 1-acyl-sn-glycerol-3-phosphate acyltransferase: BFS30_11040, BFS30_18410.
